De Novo Triacylglycerol Biosynthesis TG(20:0/18:2(9Z,12Z)/22:4(7Z,10Z,13Z,16Z)) (PW154515)

Organism: Bos taurus
Category: Metabolic
Propagated by homology from PW020093

Description:
A triglyceride (TG, triacylglycerol, TAG, or triacylglyceride) is an ester derived from glycerol and three fatty acids. Triglycerides are the main constituents of body fat in humans and other animals, as well as vegetable fat. They are also present in the blood to enable the bidirectional transference of adipose fat and blood glucose from the liver, and are a major component of human skin oils. (Wikipedia) De novo biosynthesis of triglycerides is also known as the phosphatidic acid pathway, and it is mainly associated with the liver and adipose tissue. All membrane-localized enzymes are coloured dark green in the image. First, dihydroxyacetone phosphate (or glycerone phosphate) from glycolysis is used by the cytosolic enzyme glycerol-3-phosphate dehydrogenase [NAD(+)] to synthesize sn-glycerol 3-phosphate. Second, the mitochondrial outer membrane enzyme glycerol-3-phosphate acyltransferase esterifies an acyl-group to the sn-1 position of sn-glycerol 3-phosphate to form 1-acyl-sn-glycerol 3-phosphate (lysophosphatidic acid or LPA). The next three steps are localized to the endoplasmic reticulum membrane. The enzyme 1-acyl-sn-glycerol-3-phosphate acyltransferase converts LPA into phosphatidic acid (1,2-diacyl-sn-glycerol 3-phosphate) by esterifying an acyl-group to the sn-2 position of the glycerol backbone. Next, magnesium-dependent phosphatidate phosphatase catalyzes the conversion of phosphatidic acid into diacylglycerol. Last, the enzyme diacylglycerol O-acyltransferase synthesizes triacylglycerol from diacylglycerol and a fatty acyl-CoA.

Proteins:
Glycerol-3-phosphate dehydrogenase [NAD(+)], cytoplasmic (GPD1, Q5EA88); Glycerol-3-phosphate dehydrogenase [NAD(+)], cytoplasmic (GPD1, Q2HJE6); Glycerol-3-phosphate acyltransferase; 1-acyl-sn-glycerol-3-phosphate acyltransferase

Genes in the diagram:
GPAM, AGPAT1, LPIN1, DGAT1

Metabolites:
Adrenoyl-CoA; Coenzyme A; DG(20:0/18:2(9Z,12Z)/0:0); Dihydroxyacetone phosphate; Eicosanoyl-CoA; Glycerol 3-phosphate; Hydrogen Ion; Linoleoyl-CoA; LysoPA(20:0/0:0); NAD; NADH; PA(20:0/18:2(9Z,12Z)); Phosphate; TG(20:0/18:2(9Z,12Z)/22:4(7Z,10Z,13Z,16Z)); Water

Reactions among these elements:
1. Dihydroxyacetone phosphate + NADH => Glycerol 3-phosphate + NAD; catalyst: Glycerol-3-phosphate dehydrogenase [NAD(+)], cytoplasmic (GPD1)
2. Eicosanoyl-CoA + Glycerol 3-phosphate => Coenzyme A + LysoPA(20:0/0:0); catalyst: Glycerol-3-phosphate acyltransferase (GNPAT)
3. LysoPA(20:0/0:0) + Linoleoyl-CoA => Coenzyme A + PA(20:0/18:2(9Z,12Z)); catalyst: 1-Acyl-sn-glycerol-3-phosphate acyltransferase
4. PA(20:0/18:2(9Z,12Z)) + Water => DG(20:0/18:2(9Z,12Z)/0:0) + Phosphate; catalyst: Phosphatidate phosphatase
5. DG(20:0/18:2(9Z,12Z)/0:0) + Adrenoyl-CoA => TG(20:0/18:2(9Z,12Z)/22:4(7Z,10Z,13Z,16Z)) + Coenzyme A; catalyst: Diacylglycerol O-acyltransferase